ARGSYN-SUCC-PWY in an organism or community that the file does not name
Subsystem of filtered-Reactions.tbl (DriesClose/Validation-PaRMMoSaHN), a genome-scale metabolic model of an organism or community that the file does not name. It holds 5 reactions and 6 genes.

reaction | equation | compartment | EC | gene rule | PMID
hydrogen-carbonate:L-glutamine amido-ligase (ADP-forming, carbamate-phosphorylating) | H2O + 2 ATP + L-Glutamine + H2CO3 => 2 H+ + 2 ADP + Phosphate + L-Glutamate + Carbamoylphosphate | cytosol | 6.3.5.5, 2.7.2.9 | (BPNJPA_10590 or BPNJPA_13435) and BPNJPA_10595 | -
N2-succinyl-L-ornithine:2-oxoglutarate 5-aminotransferase | 2-Oxoglutarate + N2-Succinyl-L-ornithine <=> L-Glutamate + N-Succinyl-L-glutamate 5-semialdehyde | cytosol | 2.6.1.81 | BPNJPA_09905 | -
L-Citrulline:L-aspartate ligase (AMP-forming) | ATP + L-Aspartate + Citrulline => 2 H+ + AMP + PPi + L-Argininosuccinate | cytosol | 6.3.4.5 | BPNJPA_09945 | -
2-(Nomega-L-arginino)succinate arginine-lyase (fumarate-forming) | L-Argininosuccinate <=> L-Arginine + Fumarate | cytosol | 4.3.2.1 | BPNJPA_05030 | -
rxn07456 | NH3 + 2 ATP + H2CO3 => 2 H+ + 2 ADP + Phosphate + Carbamoylphosphate | cytosol | 6.3.5.5, 2.7.2.9 | (BPNJPA_10590 or BPNJPA_13435) and BPNJPA_10595 | -

Genes: BPNJPA_10590, BPNJPA_13435, BPNJPA_10595, BPNJPA_05030, BPNJPA_09945, BPNJPA_09905